# Thiamine Pyrophosphate Biosynthesis (SMP0469096)

Organism: Alcaligenes faecalis subsp. faecalis NBRC 13111
Category: Metabolite Pathway / Metabolic
Propagated by homology from SMP0002042

## Summary
The biosynthesis of thiamin begins with a PRPP being degraded by reacting with a water molecule and an L-glutamine through a amidophosphoribosyl transferase resulting in the release of an L-glutamate, a diphosphate and a 5-phospho-beta-d-ribosylamine(PRA). The latter compound, PRA, is further degrade through a phosphoribosylamine glycine ligase by reacting with a glycine and an ATP. This reaction results in the release of a hydrogen ion, an ADP, a phosphate and a N1-(5-phospho-beta-d-ribosyl)glycinamide(GAR). GAR can be metabolized by two different phosphoribosylglycinamide formyltransferase. GAR reacts with a N10-formyl tetrahydrofolate, in this case 10-formyl-tetrahydrofolate mono-L-glutamate, through a phosphoribosylglycinamide formyltransferase 1 resulting in the release of a hydroge ion, a tetrahydrofolate and a N2-formyl-N1-(5-phospho-Beta-D-ribosyl)glycinamide(FGAR). On the other hand, GAR can react with a formate and an ATP molecule through a phosphoribosylglycinamide formyltransferase 2 resulting in a release of a ADP, a phosphate, a hydrogen ion and a FGAR. The FGAR compound gets degraded by interacting with a water molecule, an L-glutamine and an ATP molecule thorugh a phosphoribosylformylglycinamide synthase resulting in the release of a L-glutamate, a phosphate, an ADP molecule, a hydrogen ion and a 2-(formamido)-N1-(5-phopho-Beta-D-ribosyl)acetamidine (FGAM). This compound is further degraded by reacting with an ATP molecule through a phosphoribosylformylglycinamide cyclo-ligase resulting in the release of a phosphate, an ADP, a hydrogen ion and a 5-amino-1-(5-phospho-beta-d-ribosyl)imidazole (AIR). The AIR molecule is degraded by reacting with a S-adenosyl-L-methionine through a HMP-P synthase resulting in the release of 3 hydrogen ions, a carbon monoxide, a formate molecule, L-methionine, 5'-deoxyadenosine and 4- amino-2-methyl-5-phophomethylpyrimidine (HMP-P). This resulting compound is phosphorylated thorugh a ATP driven phosphohydroxymethylpyrimidine kinase resulting in the release of an ADP and 4-amino-2-methyl-5-diphosphomethylpyrimidine (HMP-PP). The resulting compound interacts with a thiazole tautomer and 2 hydrogen ion through a Thiamine phosphate synthase resulting in the release of a pyrophosphate, a carbon dioxide molecule and Thiamin phosphate. This compound is phosphorylated through an ATP driven thiamin monophosphate kinase resulting in a release of an ADP and a thiamin diphosphate.